branched-chain alpha-keto acid dehydrogenase complex (for 2-oxoisovalerate) in an organism or community that the file does not name
Subsystem of new_model_v2 (LewisLabUCSD/celegans_reconciliation), a genome-scale metabolic model of an organism or community that the file does not name. It holds 4 reactions and 3 genes.

reaction | equation | compartment | EC | gene rule | PMID
1_2_4_4_RXN_m: 2-keto-isovalerate dehydrogenase (lipoamide) | 3-Methyl-2-oxobutanoate + [apo BCAA dehydrogenase E2 protein] N6-(lipoyl)lysine => CO2 + [apo BCAA dehydrogenase E2 protein] N6-(S-[2-methylpropanoyl]dihydrolipoyl)lysine | mitochondrion | 1.2.4.4 | (Y39E4A.3) or (F27D4.5) | -
2_3_1_168_RXN_m: Dihydrolipoyllysine-residue (2-methylpropanoyl)transferase | CoA + [apo BCAA dehydrogenase E2 protein] N6-(S-[2-methylpropanoyl]dihydrolipoyl)lysine => Isobutyryl-CoA + [apo BCAA dehydrogenase E2 protein] N6-(dihydrolipoyl)lysine | mitochondrion | 2.3.1.168 | ZK669.4 | -
1_2_4_4_RXN_c: 2-keto-isovalerate dehydrogenase (lipoamide) | 3-Methyl-2-oxobutanoate + [apo BCAA dehydrogenase E2 protein] N6-(lipoyl)lysine => CO2 + [apo BCAA dehydrogenase E2 protein] N6-(S-[2-methylpropanoyl]dihydrolipoyl)lysine | cytosol | 1.2.4.4 | (Y39E4A.3) or (F27D4.5) | -
2_3_1_168_RXN_c: Dihydrolipoyllysine-residue (2-methylpropanoyl)transferase | CoA + [apo BCAA dehydrogenase E2 protein] N6-(S-[2-methylpropanoyl]dihydrolipoyl)lysine => Isobutyryl-CoA + [apo BCAA dehydrogenase E2 protein] N6-(dihydrolipoyl)lysine | cytosol | 2.3.1.168 | ZK669.4 | -

Genes: Y39E4A.3, F27D4.5, ZK669.4